reduced_model_S4 (LewisLabUCSD/iCHO3K): GLYCOLYSIS/GLUCONEOGENESIS
Organism: an organism or community that the file does not name
38 reactions and 82 genes.

reaction | equation | compartment | EC | gene rule | PMID
ALCD2if: alcohol dehydrogenase, reversible rxn (ethanol -> acetaldehyde) | NAD+ + ethanol → H+ + NADH + acetaldehyde | cytosol | - | LOC100756617 or Adh7 or LOC100760081 or LOC100767061 or LOC100767633 or Adh5 or LOC100773005 or LOC100766767 | -
ALDD2x: aldehyde dehydrogenase (acetaldehyde, NAD) | h2o + NAD+ + acetaldehyde → 2 H+ + NADH + acetate | cytosol | 1.2.1.3, 1.2.1.5 | LOC100755596 or LOC100757371 or Aldh3b2 or Aldh7a1 or LOC100757658 or Aldh9a1 or LOC100756470 or LOC100761706 or Aldh1a2 or Aldh1a3 or LOC100768367 or LOC100768654 or Aldh16a1 | -
ACS: acetyl-CoA synthetase | atp c10h12n5o13p3 + acetate + CoA → amp c10h12n5o7p + diphosphate + acetyl-coa | cytosol | 6.2.1.1 | Acss2 | -
ALDD2xm: aldehyde dehydrogenase (acetylaldehyde, NAD), mitochondrial | h2o + NAD+ + acetaldehyde → 2 H+ + NADH + acetate | mitochondrion | 1.2.1.3, 1.2.1.5 | Aldh1b1 or Aldh2 | -
CAT2p: catalase A, peroxisomal (ethanol) | hydrogen peroxide + ethanol → 2 h2o + acetaldehyde | peroxisome | 1.11.1.6 | Cat | -
HEX1: hexokinase (D-glucose:ATP) | atp c10h12n5o13p3 + d-glucose → H+ + adp c10h12n5o10p2 + d-glucose 6-phosphate | cytosol | 2.7.1.1, 2.7.1.2 | Gck or Hk1 or Hk2 or Hk3 or Hkdc1 | -
HMR_7748: Alpha-D-Glucose 6-Phosphate Ketol-Isomerase | beta-d-glucose-6-phosphate ⇌ d-glucose 6-phosphate | cytosol | - | Gpi | -
PGI: glucose-6-phosphate isomerase | d-glucose 6-phosphate ⇌ d-fructose 6-phosphate | cytosol | 5.3.1.9 | Gpi | -
HMR_7749: Beta-D-Glucose 6-Phosphate Ketol-Isomerase | beta-d-glucose-6-phosphate ⇌ d-fructose 6-phosphate | cytosol | - | Gpi | -
PFK: phosphofructokinase | atp c10h12n5o13p3 + d-fructose 6-phosphate → H+ + adp c10h12n5o10p2 + d-fructose 1,6-bisphosphate | cytosol | 2.7.1.11 | Pfkp or Pfkl or Pfkm or (Pfkp and Pfkl) or (Pfkp and Pfkm) or (Pfkm and Pfkl) | -
FBA: fructose-bisphosphate aldolase | d-fructose 1,6-bisphosphate ⇌ dihydroxyacetone phosphate + glyceraldehyde 3-phosphate | cytosol | 4.1.2.13 | Aldoa or Aldoc or Aldob or LOC100753853 | -
TPI: triose-phosphate isomerase | dihydroxyacetone phosphate ⇌ glyceraldehyde 3-phosphate | cytosol | 5.3.1.1 | Tpi1 | -
GAPD: glyceraldehyde-3-phosphate dehydrogenase | NAD+ + phosphate + glyceraldehyde 3-phosphate ⇌ H+ + NADH + 3-phospho-d-glyceroyl phosphate | cytosol | 1.2.1.12, 1.2.1.59 | Gapdh or Gapdhs or LOC100759100 | -
ACYP: acylphosphatase | h2o + 3-phospho-d-glyceroyl phosphate → H+ + phosphate + 3-phospho-d-glycerate | cytosol | 3.6.1.7 | Acyp2 or Acyp1 | -
PGK: phosphoglycerate kinase | atp c10h12n5o13p3 + 3-phospho-d-glycerate ⇌ adp c10h12n5o10p2 + 3-phospho-d-glyceroyl phosphate | cytosol | 2.7.2.3 | Pgk1 or Pgk2 or LOC113836728 | -
DPGM: Diphosphoglyceromutase | 3-phospho-d-glyceroyl phosphate ⇌ H+ + 2 3 disphospho d glycerate c3h3o10p2 | cytosol | 5.4.2.4 | Pgam1 or LOC100770062 or Pgam2 or Bpgm | -
BPGP: 2,3-bisphosphoglycerate 3-phosphatase | h2o + 2 3 disphospho d glycerate c3h3o10p2 → phosphate + d-glycerate 2-phosphate | cytosol | - | Minpp1 | -
ENO: enolase | d-glycerate 2-phosphate ⇌ h2o + phosphoenolpyruvate | cytosol | 4.2.1.11 | LOC100750346 or Eno3 or LOC100752856 or Eno2 or LOC100766078 or Eno4 or LOC113830659 | -
PYK: pyruvate kinase | H+ + adp c10h12n5o10p2 + phosphoenolpyruvate → atp c10h12n5o13p3 + pyruvate | cytosol | 2.7.1.40 | Pklr or Pkm or LOC100774420 | -
LDH_L: L-lactate dehydrogenase | NAD+ + (s)-lactate ⇌ H+ + NADH + pyruvate | cytosol | 1.1.1.27 | Ldha or LOC100751672 or Ldhb or LOC100770821 or LOC100764142 | -
r0122: GTP:pyruvate O2-phosphotransferase Purine metabolism EC:2.7.1.40 | H+ + gdp c10h12n5o11p2 + phosphoenolpyruvate → pyruvate + gtp c10h12n5o14p3 | cytosol | - | Pklr or Pkm or LOC100774420 | -
r0153: CTP:pyruvate O2-phosphotransferase EC:2.7.1.40 | H+ + phosphoenolpyruvate + cdp c9h12n3o11p2 → pyruvate + ctp c9h12n3o14p3 | cytosol | - | Pklr or Pkm or LOC100774420 | -
r0165: Pyruvate kinase(2) | H+ + udp c9h11n2o12p2 + phosphoenolpyruvate → pyruvate + Uridine 5'-triphosphate | cytosol | - | Pklr or Pkm or LOC100774420 | -
r0280: Pyruvate kinase (dATP) | H+ + phosphoenolpyruvate + dadp c10h12n5o9p2 → pyruvate + datp c10h12n5o12p3 | cytosol | 2.7.1.40 | Pklr or Pkm or LOC100774420 | -
r0355: Glycolysis / Glyconeogenesis EC:2.7.1.1 | d-glucose + datp c10h12n5o12p3 → H+ + d-glucose 6-phosphate + dadp c10h12n5o9p2 | cytosol | 2.7.1.1, 2.7.1.2 | Gck or Hk1 or Hk2 or Hk3 or Hkdc1 | -
PGMT: phosphoglucomutase | d-glucose 1-phosphate ⇌ d-glucose 6-phosphate | cytosol | 5.4.2.2, 5.4.2.5, 5.4.2.8 | Pgm1 or Pgm2 or Pgm5 | -
r0413: Pyruvate kinase (dGTP) | H+ + phosphoenolpyruvate + dgdp c10h12n5o10p2 → pyruvate + dgtp c10h12n5o13p3 | cytosol | - | Pklr or Pkm or LOC100774420 | -
PGM: phosphoglycerate mutase | d-glycerate 2-phosphate ⇌ 3-phospho-d-glycerate | cytosol | 5.4.2.1, 5.4.2.11, 5.4.2.12 | Pgam1 or LOC100770062 or Pgam2 or Bpgm | -
DPGase: Diphosphoglycerate phosphatase | h2o + 2 3 disphospho d glycerate c3h3o10p2 → phosphate + 3-phospho-d-glycerate | cytosol | - | Pgam1 or LOC100770062 or Pgam2 or Bpgm | -
PDHm: Pyruvate dehydrogenase | pyruvate + CoA + NAD+ → acetyl-coa + NADH + co2 | mitochondrion | 1.2.1, 1.2.1.51, 1.2.4.1 | Dlat and (Dld or LOC113833384) and Pdhx and (Pdha1 or LOC100772790) and Pdhb | -
r0173: (S)-Lactate:NAD+ oxidoreductase Glycolysis / Gluconeogenesis / Pyruvate metabolism EC:1.1.1.27 | NAD+ + (s)-lactate ⇌ pyruvate + H+ + NADH | peroxisome | 1.1.1.27 | Ldha or Ldhb or LOC100770821 or LOC100764142 | -
r0354: Glycolysis / Glyconeogenesis EC:2.7.1.1 | d-glucose + itp c10h11n4o14p3 → H+ + d-glucose 6-phosphate + idp c10h11n4o11p2 | cytosol | 2.7.1.1 | Gck or Hk1 or Hk2 or Hk3 or Hkdc1 | -
GALM2: D-Glucose 1-Epimerase | d-glucose ⇌ beta-d-glucose | cytosol | - | Galm | -
HEX2: Hexokinase (Beta D-glucose:ATP) | atp c10h12n5o13p3 + beta-d-glucose → H+ + adp c10h12n5o10p2 + beta-d-glucose-6-phosphate | cytosol | - | Gck or Hk1 or Hk2 or Hk3 or Hkdc1 | -
HMR_7747: ADP:D-Glucose 6-Phosphotransferase | adp c10h12n5o10p2 + beta-d-glucose → amp c10h12n5o7p + H+ + beta-d-glucose-6-phosphate | cytosol | - | Adpgk | -
Adpgk: ADP-dependent glucokinase | adp c10h12n5o10p2 + d-glucose → H+ + amp c10h12n5o7p + d-glucose 6-phosphate | endoplasmic reticulum | - | Adpgk | -
G6PPer: glucose-6-phosphate phosphatase, edoplasmic reticular | h2o + d-glucose 6-phosphate → d-glucose + phosphate | endoplasmic reticulum | 3.1.3.58, 3.1.3.9 | G6pc2 or G6pc1 or G6pc3 | -
CBPPer: Carbamoyl phosphate phosphotransferase, endoplasmic reticulum | H+ + d-glucose + carbamoyl phosphate → co2 + d-glucose 6-phosphate + ammonium | endoplasmic reticulum | - | G6pc1 or G6pc2 or G6pc3 | -